One subsystem of AGORA2 Citrobacter sp L17, a genome-scale metabolic model of Citrobacter sp L17, version 2.01: 8 reactions and 5 genes.

- 2-Inosose → D-2,3-Diketo 4-deoxy-epi-inositol + Water in the cytosol. 2-Inosose dehydratase (EC 4.2.1.44), encoded by B397_RS16470. MetaNetX MNXR73960.
- D-2,3-Diketo 4-deoxy-epi-inositol + Water → 2-deoxy-5-keto-D-gluconic acid + proton in the cytosol. D-2,3-Diketo 4-deoxy-epi-inositol dehydratase (EC 3.7.1), encoded by B397_RS16435. MetaNetX MNXR87216.
- 5-Deoxy glucuronic acid ⇌ 2-deoxy-5-keto-D-gluconic acid in the cytosol. 5-deoxy-glucuronate isomerase (EC 5.3.1.-) (EC 5.3.1.30), encoded by B397_RS16475. MetaNetX MNXR18179.
- ATP + 2-deoxy-5-keto-D-gluconic acid → ADP + 6-phosphonato-5-dehydro-2-deoxy-D-gluconate(3-) + proton in the cytosol. 2-Deoxy-5-Keto-D-gluconate kinase (EC 2.7.1.92), encoded by B397_RS16475 and B397_RS16465. MetaNetX MNXR8291.
- D-2,3-Diketo 4-deoxy-epi-inositol + Water → 5-Deoxy glucuronic acid + proton in the cytosol. D-2,3-Dikety 4-deoxy-epi-inisitol dehydratase (EC 3.7.1.22), encoded by B397_RS16435. MetaNetX MNXR75503.
- Water + 1D-myo-inositol 1-phosphate(2-) → myo-inositol + hydrogenphosphate in the cytosol. Myo-Inositol 1-Phosphatase (EC 3.1.3.25), encoded by B397_RS09145. Rhea 27673; KEGG R01185; MetaNetX MNXR101570.
- Water + 1D-myo-inositol 3-phosphate(2-) → myo-inositol + hydrogenphosphate in the cytosol. Myo-Inositol 3-Phosphatase (EC 3.1.3.25), encoded by B397_RS09145. Rhea 30742; KEGG R01187; MetaNetX MNXR101574.
- Water + 1D-myo-inositol 4-phosphate(2-) → myo-inositol + hydrogenphosphate in the cytosol. Myo-Inositol 4-Phosphatase (EC 3.1.3.25), encoded by B397_RS09145. Rhea 30738; KEGG R01186; MetaNetX MNXR101579.

Genes: B397_RS16470, B397_RS16475, B397_RS16465, B397_RS16435, B397_RS09145

Subsystem: Inositol phosphate metabolism